Pathway: Other types of O-glycan biosynthesis - Mycobacterium sp. KMS
KEGG pathway mkm00514
Organism: Mycobacterium sp. KMS (Prokaryotes > Bacteria > Actinomycetota > Mycobacterium)
Projected from a reference pathway through KEGG orthologs, so not all of it need apply to this organism.
Class: Metabolism > Glycan biosynthesis and metabolism

[Reactions]
* Dolichyl phosphate D-mannose + [Protein]-L-serine <=> Dolichyl phosphate + G13027 (R07620, EC 2.4.1.109). Catalysed by dolichyl-phosphate-mannose-protein mannosyltransferase: Mkms_4360.
